Pantothenate and CoA biosynthesis in Aeromicrobium massiliense JC14
Subsystem of 1033730.6 (emmamglass/ProbioticsAndWomensHealth), a genome-scale metabolic model of Aeromicrobium massiliense JC14. It holds 12 reactions and 18 genes.
The model file names no subsystems; reactions are grouped by the subsystem or pathway that their identifiers have in BiGG, VMH, KEGG or MetaCyc, so a group may be only a fragment of its pathway.
The model names genes by KEGG entries, such as aef:GEV26_14765. These are probably homologs, not this organism's own genes.

reaction | equation | compartment | EC | gene rule | PMID
rxn06023_c: CoA:apo-[acyl-carrier-protein] pantetheinephosphotransferase | apo-ACP + CoA <=> Adenosine 3-5-bisphosphate + ACP | cytosol | 2.7.8.-, 2.7.8.7 | aef:GEV26_14765 or aef:GEV26_05005 or ahg:AHOG_18560 | -
rxn02128_c: ATP:pantothenate 4'-phosphotransferase | Pantetheine + ATP <=> Phosphopantetheine + ADP + H+ | cytosol | 2.7.1.33, 2.7.1.34 | aeb:C6I20_00665 or aef:GEV26_14775 | -
rxn32643_c: Pantetheine-Phosphate Adenylyltransferase | ATP + Phosphopantetheine => PPi + Dephospho-CoA | cytosol | 2.7.7.3 | aez:C3E78_06235 | -
rxn33067_c: Dephospho-Coa Kinase | Dephospho-CoA + ATP => ADP + CoA + H+ | cytosol | 2.7.1.24 | kphy:AOZ06_41255 or plab:C6361_24235 or mgro:FZ046_19105 or cyi:CBM981_2086 or aer:AERYTH_10195 | -
rxn12510_c: ATP:pantothenate 4'-phosphotransferase | PAN + ATP <=> 4-phosphopantothenate + ADP + H+ | cytosol | 2.7.1.33 | aeb:C6I20_00665 or aef:GEV26_14775 | -
rxn09177_c: (R)-4'-Phosphopantothenate:L-Cysteine Ligase | 4-phosphopantothenate + CTP + L-Cysteine => PPi + CMP + 2 H+ + (R)-4'-Phosphopantothenoyl-L-cysteine | cytosol | 6.3.2.5 | aef:GEV26_10105 | -
rxn03047_c: ATP:pantothenate 4'-phosphotransferase | N-Pantothenoylcysteine + ATP <=> (R)-4'-Phosphopantothenoyl-L-cysteine + ADP + H+ | cytosol | 2.7.1.33 | aeb:C6I20_00665 or aef:GEV26_14775 | -
rxn02341_c: N-[(R)-4'-Phosphopantothenoyl]-L-cysteine carboxy-lyase | (R)-4'-Phosphopantothenoyl-L-cysteine + H+ => CO2 + Phosphopantetheine | cytosol | 4.1.1.36 | aef:GEV26_10105 | -
rxn33164_c: Acetolactate Synthase | 2 Pyruvate + H+ => ALCTT + CO2 | cytosol | 2.2.1.6 | aef:GEV26_12035 or aeb:C6I20_09960 or aez:C3E78_12640 | -
rxn33637_c: 2,3-Dihydroxy-3-Methylbutanoate:Nadp+ Oxidoreductase (Isomerizing) | NADPH + H+ + ALCTT <=> 2,3-Dihydroxy-isovalerate + NADP | cytosol | 1.1.1.86 | satk:SA2016_2438 | -
rxn32553_c: 2,3-Dihydroxy-3-methylbutanoate hydro-lyase | 2,3-Dihydroxy-isovalerate => H2O + 3-Methyl-2-oxobutanoate | cytosol | 4.2.1.9 | aeb:C6I20_09975 | -
rxn30578_c: 3-CH3-2-OXOBUTANOATE-OH-CH3-XFER-RXN | H2O + 3-Methyl-2-oxobutanoate + 5-10-Methylenetetrahydrofolate <=> 2-Dehydropantoate + Tetrahydrofolate | cytosol | 2.1.2.11 | aef:GEV26_06275 | -